Cardiolipin Biosynthesis CL(i-13:0/i-13:0/a-21:0/a-15:0) (SMP0057280, PW058201)

Organism: Homo sapiens
Category: Disease

Summary
Cardiolipin (CL) is an important component of the inner mitochondrial membrane where it constitutes about 20% of the total lipid composition. It is essential for the optimal function of numerous enzymes that are involved in mitochondrial energy metabolism. (Wikipedia) Cardiolipin biosynthesis occurs mainly in the mitochondria, but there also exists an alternative synthesis route for CDP-diacylglycerol that takes place in the endoplasmic reticulum. This second route may supplement this pathway. All membrane-localized enzymes are coloured dark green in the image. First, dihydroxyacetone phosphate (or glycerone phosphate) from glycolysis is used by the cytosolic enzyme glycerol-3-phosphate dehydrogenase [NAD(+)] to synthesize sn-glycerol 3-phosphate. Second, the mitochondrial outer membrane enzyme glycerol-3-phosphate acyltransferase esterifies an acyl-group to the sn-1 position of sn-glycerol 3-phosphate to form 1-acyl-sn-glycerol 3-phosphate (lysophosphatidic acid or LPA). Third, the enzyme 1-acyl-sn-glycerol-3-phosphate acyltransferase converts LPA into phosphatidic acid (PA or 1,2-diacyl-sn-glycerol 3-phosphate) by esterifying an acyl-group to the sn-2 position of the glycerol backbone. PA is then transferred to the inner mitochondrial membrane to continue cardiolipin synthesis. Fourth, magnesium-dependent phosphatidate cytidylyltransferase catalyzes the conversion of PA into CDP-diacylglycerol. Fifth, CDP-diacylglycerol--glycerol-3-phosphate 3-phosphatidyltransferase synthesizes phosphatidylglycerophosphate (PGP). Sixth, phosphatidylglycerophosphatase and protein-tyrosine phosphatase dephosphorylates PGP to form phosphatidylglycerol (PG). Last, cardiolipin synthase catalyzes the synthesis of cardiolipin by transferring a phosphatidyl group from a second CDP-diacylglycerol to PG. It requires a divalent metal cation cofactor. Newly synthesized cardiolipins undergo remodeling, a process carried out by the enzyme tafazzin. A mutated tafazzin gene disrupts this post-synthetic remodeling and causes Barth syndrome (BTHS), an X-linked human disease (PMID: 16973164). BTHS patients seem to lack acyl specificity and consequently, many potential cardiolipin species can exist (PMID: 16226238).

Proteins
Phosphatidate cytidylyltransferase 2 (CDS2, O95674); Cardiolipin synthase (CRLS1, Q9UJA2); CDP-diacylglycerol--glycerol-3-phosphate 3-phosphatidyltransferase, mitochondrial (PGS1, Q32NB8); Glycerol-3-phosphate acyltransferase 1, mitochondrial (GPAM, Q9HCL2); Glycerol-3-phosphate dehydrogenase [NAD(+)], cytoplasmic (GPD1, P21695); Phosphatidylglycerophosphatase and protein-tyrosine phosphatase 1 (PTPMT1, Q8WUK0); 1-acyl-sn-glycerol-3-phosphate acyltransferase epsilon (AGPAT5, Q9NUQ2)

Metabolites
CDP-DG(a-21:0/a-15:0); CDP-DG(i-13:0/i-13:0); CL(i-13:0/i-13:0/a-21:0/a-15:0); Coenzyme A; Cytidine monophosphate; Cytidine triphosphate; Dihydroxyacetone phosphate; Glycerol 3-phosphate; Hydrogen Ion; Isotridecanoyl-CoA; LPA(i-13:0/0:0); NAD; NADH; PA(i-13:0/i-13:0); PG(i-13:0/i-13:0); PGP(i-13:0/i-13:0); Phosphate; Pyrophosphate; Water

Steps
1. NADH + Dihydroxyacetone phosphate + Hydrogen Ion => NAD + Glycerol 3-phosphate; catalyst: Glycerol-3-phosphate dehydrogenase [NAD(+)], cytoplasmic (GPD1)
2. Isotridecanoyl-CoA + Glycerol 3-phosphate => Coenzyme A + LPA(i-13:0/0:0); catalyst: Glycerol-3-phosphate acyltransferase 1, mitochondrial (GPAM)
3. LPA(i-13:0/0:0) + Isotridecanoyl-CoA => Coenzyme A + PA(i-13:0/i-13:0); catalyst: 1-acyl-sn-glycerol-3-phosphate acyltransferase epsilon (AGPAT5)
4. Cytidine triphosphate + PA(i-13:0/i-13:0) => CDP-DG(i-13:0/i-13:0) + Pyrophosphate; catalyst: Phosphatidate cytidylyltransferase 2 (CDS2); EC 2.7.7.41
5. CDP-DG(i-13:0/i-13:0) + Glycerol 3-phosphate => Cytidine monophosphate + PGP(i-13:0/i-13:0); catalyst: CDP-diacylglycerol--glycerol-3-phosphate 3-phosphatidyltransferase, mitochondrial (PGS1); EC 2.7.8.5
6. Water + PGP(i-13:0/i-13:0) => Phosphate + PG(i-13:0/i-13:0); catalyst: Phosphatidylglycerophosphatase and protein-tyrosine phosphatase 1 (PTPMT1)
7. CDP-DG(a-21:0/a-15:0) + PG(i-13:0/i-13:0) => Cytidine monophosphate + CL(i-13:0/i-13:0/a-21:0/a-15:0); catalyst: Cardiolipin synthase (CRLS1)

Linked pathways
Glycolysis via Dihydroxyacetone phosphate

References
PMID 16678169, PMID 21173190, PMID 22409430, PMID 18238778, PMID 16460752, PMID 24549054, PMID 7772607, PMID 14702039, PMID 17974005